# Biosynthesis of nucleotide sugars - Dysgonomonas sp. HDW5B
KEGG pathway dyh01250
Organism: Dysgonomonas sp. HDW5B (Prokaryotes > Bacteria > Bacteroidota > Dysgonomonas)
Derived from the reference map by orthology, which does not show that the pathway is active here.
Only part of this genome's gene assignments is listed here.
Class: Pathway map

[CMP-KDO biosynthesis, ribulose-5P => CMP-KDO (module M00063, complete in this genome)]
Step 1: D-Ribulose 5-phosphate => D-Arabinose 5-phosphate. D-Arabinose 5-phosphate <=> D-Ribulose 5-phosphate (R01530, EC 5.3.1.13). Catalysed by arabinose-5-phosphate isomerase: G7051_07575.
Step 2: D-Arabinose 5-phosphate => 3-Deoxy-D-manno-octulosonate 8-phosphate. 3-Deoxy-D-manno-octulosonate 8-phosphate + Orthophosphate <=> Phosphoenolpyruvate + D-Arabinose 5-phosphate + H2O (R03254, EC 2.5.1.55). Catalysed by 2-dehydro-3-deoxyphosphooctonate aldolase (KDO 8-P synthase): kdsA (G7051_16585).
Step 3: 3-Deoxy-D-manno-octulosonate 8-phosphate => 3-Deoxy-D-manno-octulosonate. 3-Deoxy-D-manno-octulosonate 8-phosphate + H2O <=> 3-Deoxy-D-manno-octulosonate + Orthophosphate (R03350, EC 3.1.3.45). Catalysed by 3-deoxy-D-manno-octulosonate 8-phosphate phosphatase (KDO 8-P phosphatase): G7051_16425.
Step 4: 3-Deoxy-D-manno-octulosonate => CMP-3-deoxy-D-manno-octulosonate. CTP + 3-Deoxy-D-manno-octulosonate <=> Diphosphate + CMP-3-deoxy-D-manno-octulosonate (R03351, EC 2.7.7.38). Catalysed by 3-deoxy-manno-octulosonate cytidylyltransferase (CMP-KDO synthetase): kdsB (G7051_17265).

[dTDP-L-Rha biosynthesis, Glc-1P => dTDP-L-Rha (module M00793, complete in this genome)]
Step 1: D-Glucose 1-phosphate => dTDP-glucose. dTTP + D-Glucose 1-phosphate <=> Diphosphate + dTDP-glucose (R02328, EC 2.7.7.24). Catalysed by glucose-1-phosphate thymidylyltransferase: rfbA (G7051_07295), rfbA (G7051_16765).
Step 2: dTDP-glucose => dTDP-4-oxo-6-deoxy-D-glucose. dTDP-glucose <=> dTDP-4-oxo-6-deoxy-D-glucose + H2O (R06513, EC 4.2.1.46). Catalysed by dTDP-glucose 4,6-dehydratase: rfbB (G7051_07310), rfbB (G7051_16700).
Step 3: dTDP-4-oxo-6-deoxy-D-glucose <=> dTDP-4-dehydro-beta-L-rhamnose (R06514, EC 5.1.3.13). Catalysed by dTDP-4-dehydrorhamnose 3,5-epimerase: rfbC (G7051_07300), rfbC (G7051_16770).
Step 4: dTDP-4-dehydro-beta-L-rhamnose => dTDP-L-rhamnose. dTDP-L-rhamnose + NADP+ <=> dTDP-4-dehydro-beta-L-rhamnose + NADPH + H+ (R02777, EC 1.1.1.133). Catalysed by dTDP-4-dehydrorhamnose reductase: rfbD (G7051_03825), rfbD (G7051_07305).

[UDP-L-FucNAc biosynthesis, UDP-GlcNAc => UDP-L-FucNAc (module M00923, complete in this genome)]
Step 1: UDP-N-acetyl-alpha-D-glucosamine => UDP-2-acetamido-2,6-dideoxy-beta-L-arabino-hexos-4-ulose. UDP-N-acetyl-alpha-D-glucosamine <=> UDP-2-acetamido-2,6-dideoxy-beta-L-arabino-hexos-4-ulose + H2O (R09697, EC 4.2.1.115). Catalysed by UDP-N-acetylglucosamine 4,6-dehydratase: G7051_07320.
Step 2: UDP-2-acetamido-2,6-dideoxy-beta-L-arabino-hexos-4-ulose <=> UDP-2-acetamido-2,6-dideoxy-beta-L-lyxo-4-hexulose (R12553, EC 1.1.1.367). Catalysed by UDP-2-acetamido-2,6-beta-L-arabino-hexul-4-ose reductase: G7051_07330.
Step 3: UDP-2-acetamido-2,6-dideoxy-beta-L-lyxo-4-hexulose => UDP-2-acetamido-2,6-dideoxy-beta-L-talose. UDP-2-acetamido-2,6-dideoxy-beta-L-lyxo-4-hexulose + NADPH + H+ <=> UDP-2-acetamido-2,6-dideoxy-beta-L-talose + NADP+ (R12552, EC 1.1.1.367). Catalysed by UDP-2-acetamido-2,6-beta-L-arabino-hexul-4-ose reductase: G7051_07330.
Step 4: UDP-2-acetamido-2,6-dideoxy-beta-L-talose <=> UDP-N-acetyl-beta-L-fucosamine (R10676, EC 5.1.3.28). Catalysed by UDP-N-acetyl-L-fucosamine synthase: wecB (G7051_07335).

[UDP-GalNAcA biosynthesis, UDP-GlcNAc => UDP-GalNAcA (module M01036, complete in this genome)]
Step 1: UDP-N-acetyl-alpha-D-glucosamine => UDP-N-acetyl-2-amino-2-deoxy-D-glucuronate. UDP-N-acetyl-alpha-D-glucosamine + 2 NAD+ + H2O <=> UDP-N-acetyl-2-amino-2-deoxy-D-glucuronate + 2 NADH + 2 H+ (R00421, EC 1.1.1.136). Catalysed by UDP-N-acetyl-D-glucosamine/UDP-N-acetyl-D-galactosamine dehydrogenase: G7051_07350.
Step 2: UDP-N-acetyl-2-amino-2-deoxy-D-glucuronate <=> UDP-N-acetyl-D-galactosaminuronic acid (R08706, EC 5.1.3.45). Catalysed by UDP-N-acetylglucosamine/UDP-N-acetyl-alpha-D-glucosaminouronate 4-epimerase: G7051_07345.
Step 3: From the substrate of step 1: UDP-N-acetyl-alpha-D-glucosamine <=> UDP-N-acetyl-D-galactosamine (R00418, EC 5.1.3.7). Catalysed by UDP-N-acetylglucosamine/UDP-N-acetyl-alpha-D-glucosaminouronate 4-epimerase: G7051_07345.
Step 4: UDP-N-acetyl-D-galactosamine => UDP-N-acetyl-D-galactosaminuronic acid. UDP-N-acetyl-D-galactosamine + 2 NAD+ + H2O <=> UDP-N-acetyl-D-galactosaminuronic acid + 2 NADH + 2 H+ (R06894, EC 1.1.1.-). Catalysed by UDP-N-acetyl-D-glucosamine/UDP-N-acetyl-D-galactosamine dehydrogenase: G7051_07350.

[GDP-Man biosynthesis, Man => GDP-Man (module M01015, complete in this genome)]
Step 1: D-Mannose => D-Mannose 6-phosphate. ATP + D-Mannose <=> ADP + D-Mannose 6-phosphate (R01326, EC 2.7.1.1). Catalysed by hexokinase: G7051_04905.
Step 2: D-Mannose 6-phosphate <=> D-Mannose 1-phosphate (R01818, EC 5.4.2.8). Catalysed by phosphomannomutase: glmM (G7051_05055).
Step 3: D-Mannose 1-phosphate => GDP-mannose. GTP + D-Mannose 1-phosphate <=> Diphosphate + GDP-mannose (R00885, EC 2.7.7.13). Catalysed by mannose-1-phosphate guanylyltransferase: G7051_05945.

[GDP-L-Fuc biosynthesis, GDP-Man => GDP-L-Fuc (module M01016, complete in this genome)]
Step 1: GDP-mannose => GDP-4-dehydro-6-deoxy-D-mannose. GDP-mannose <=> GDP-4-dehydro-6-deoxy-D-mannose + H2O (R00888, EC 4.2.1.47). Catalysed by GDPmannose 4,6-dehydratase: gmd (G7051_03520).
Step 2: GDP-4-dehydro-6-deoxy-D-mannose => GDP-L-fucose. GDP-L-fucose + NADP+ <=> GDP-4-dehydro-6-deoxy-D-mannose + NADPH + H+ (R05692, EC 1.1.1.271). Catalysed by GDP-L-fucose synthase: G7051_03515.

[UDP-MurNAc biosynthesis, Fru-6P => UDP-MurNAc (module M00995, partly present)]
Step 1: D-Fructose 6-phosphate => D-Glucosamine 6-phosphate. L-Glutamine + D-Fructose 6-phosphate <=> L-Glutamate + D-Glucosamine 6-phosphate (R00768, EC 2.6.1.16). Catalysed by glutamine---fructose-6-phosphate transaminase (isomerizing): glmS (G7051_12410).
Step 2: D-Glucosamine 6-phosphate => alpha-D-Glucosamine 1-phosphate. Reaction R02060.
Step 3: alpha-D-Glucosamine 1-phosphate => N-Acetyl-alpha-D-glucosamine 1-phosphate. Reaction R05332.
Step 4: N-Acetyl-alpha-D-glucosamine 1-phosphate => UDP-N-acetyl-alpha-D-glucosamine. Reaction R00416.
Step 5: UDP-N-acetyl-alpha-D-glucosamine => UDP-N-acetyl-3-(1-carboxyvinyl)-D-glucosamine. Phosphoenolpyruvate + UDP-N-acetyl-alpha-D-glucosamine <=> UDP-N-acetyl-3-(1-carboxyvinyl)-D-glucosamine + Orthophosphate (R00660, EC 2.5.1.7). Catalysed by UDP-N-acetylglucosamine 1-carboxyvinyltransferase: murA (G7051_16715).
Step 6: UDP-N-acetyl-3-(1-carboxyvinyl)-D-glucosamine => UDP-N-acetylmuramate. UDP-N-acetylmuramate + NAD+ <=> UDP-N-acetyl-3-(1-carboxyvinyl)-D-glucosamine + NADH + H+ (R03191, EC 1.3.1.98). Catalysed by UDP-N-acetylmuramate dehydrogenase: murB (G7051_16710). Alternatively: UDP-N-acetylmuramate + NADP+ <=> UDP-N-acetyl-3-(1-carboxyvinyl)-D-glucosamine + NADPH + H+ (R03192, EC 1.3.1.98). Catalysed by UDP-N-acetylmuramate dehydrogenase: murB.

[UDP-Glc biosynthesis, Glc => UDP-Glc (module M00549, partly present)]
Step 1: alpha-D-Glucose => alpha-D-Glucose 6-phosphate. ATP + alpha-D-Glucose <=> ADP + alpha-D-Glucose 6-phosphate (R01786, EC 2.7.1.1, 2.7.1.2). Catalysed by hexokinase: G7051_04905; glucokinase: G7051_01345, G7051_07835, G7051_10540, G7051_14815, G7051_16050.
Step 2: alpha-D-Glucose 6-phosphate => D-Glucose 1-phosphate. D-Glucose 1-phosphate <=> alpha-D-Glucose 6-phosphate (R00959, EC 5.4.2.2). Catalysed by phosphoglucomutase: G7051_15745.
Step 3: D-Glucose 1-phosphate => UDP-glucose. Reaction R00289.

[UDP-Xyl/L-Ara biosynthesis, UDP-Glc => UDP-Xyl => UDP-L-Ala (module M00997, partly present)]
Step 1: UDP-glucose => UDP-glucuronate. UDP-glucose + H2O + 2 NAD+ <=> UDP-glucuronate + 2 NADH + 2 H+ (R00286, EC 1.1.1.22). Catalysed by UDPglucose 6-dehydrogenase: G7051_07280, G7051_11025.
Step 2: UDP-glucuronate => UDP-D-xylose. UDP-glucuronate <=> UDP-D-xylose + CO2 (R01384, EC 4.1.1.35). Catalysed by UDP-glucuronate decarboxylase: G7051_11030.
Step 3: UDP-D-xylose <=> UDP-L-arabinose. Reaction R01473.

[Further reactions]
  D-Fructose 6-phosphate <=> D-Mannose 6-phosphate. D-Mannose 6-phosphate <=> D-Fructose 6-phosphate (R00772, EC 5.3.1.8). Catalysed by mannose-6-phosphate isomerase: G7051_02375.
  alpha-D-Galactose => alpha-D-Galactose 1-phosphate. ATP + alpha-D-Galactose <=> ADP + alpha-D-Galactose 1-phosphate (R01092, EC 2.7.1.6). Catalysed by galactokinase: galK (G7051_10655).
  UDP-glucose <=> UDP-alpha-D-galactose (R00291, EC 5.1.3.2). Catalysed by UDP-glucose 4-epimerase: galE (G7051_10970).
  alpha-D-Glucose 6-phosphate <=> D-Fructose 6-phosphate (R13199, EC 5.3.1.9). Catalysed by glucose-6-phosphate isomerase: G7051_02935.
  D-Fructose => D-Fructose 6-phosphate. ATP + D-Fructose <=> ADP + D-Fructose 6-phosphate (R00760, EC 2.7.1.1, 2.7.1.4). Catalysed by hexokinase: G7051_04905; fructokinase: G7051_17965.
  D-Glucosamine => D-Glucosamine 6-phosphate. ATP + D-Glucosamine <=> ADP + D-Glucosamine 6-phosphate (R01961, EC 2.7.1.1). Catalysed by hexokinase: G7051_04905.

[Modules complete in this genome]
  CMP-KDO biosynthesis, ribulose-5P => CMP-KDO (M00063)
  dTDP-L-Rha biosynthesis, Glc-1P => dTDP-L-Rha (M00793)
  UDP-L-FucNAc biosynthesis, UDP-GlcNAc => UDP-L-FucNAc (M00923)
  GDP-L-Fuc biosynthesis, GDP-Man => GDP-L-Fuc (M01016)
  UDP-GalNAcA biosynthesis, UDP-GlcNAc => UDP-GalNAcA (M01036)
  GDP-Man biosynthesis, Man => GDP-Man (M01015)
  GDP-Man biosynthesis, Fru-6P => GDP-Man (M01000)
